One subsystem of sMtb_sbml_2 (erolkavvas/iEK1011_materials), a genome-scale metabolic model of Mycobacterium tuberculosis H37Rv: 3 reactions and 1 gene.

1. R08165, EC 2.2.1.9
   2-Oxoglutarate + Isochorismate <-> CO2 + 2-Succinyl-5-enolpyruvyl-6-hydroxy-3-cyclohexene-1-carboxylate  (cytoplasm)
   Genes: menD

2. R08166, EC 4.2.99.20
   2-Succinyl-5-enolpyruvyl-6-hydroxy-3-cyclohexene-1-carboxylate <-> Pyruvate + (1R,6R)-6-Hydroxy-2-succinylcylohexa-2,4-diene-1-carboxylate  (cytoplasm)
   Genes: menD

3. R04031, EC 4.2.1.113
   (1R,6R)-6-Hydroxy-2-succinylcylohexa-2,4-diene-1-carboxylate -> H2O + 2-Succinylbenzoate  (cytoplasm)

Subsystem: Ubiquinone and other terpenoid-quinone biosynthesis